Reactions with no subsystem in Herbaspirillum seropedicae (strain SmR1) (part 6 of 7)
Subsystem of Path2Models BMID000000142011, a genome-scale metabolic model of Herbaspirillum seropedicae (strain SmR1). It holds 883 reactions and 735 genes.

629. MNXR63213_i, EC 2.3.1.174
   CoA + 3-oxoadipyl-CoA(5-) <=> acetyl-CoA(4-) + succinyl-CoA  (intracellular)
   Genes: MetaCyc_GCTT_4135_MONOMER

630. MNXR64155_i, EC 2.8.3.5
   acetoacetate + succinyl-CoA <=> succinate(2-) + acetoacetyl-CoA  (intracellular)
   Genes: MetaCyc_GCTT_4637_MONOMER or MetaCyc_GCTT_4638_MONOMER

631. MNXR61623_i, EC 2.8.3.9
   acetoacetate + butanoyl-CoA <=> butyrate + acetoacetyl-CoA  (intracellular)

632. MNXR62429_i, EC 1.1.1.35
   H(+) + NADH(2-) + acetoacetyl-CoA <=> (S)-3-hydroxybutanoyl-CoA(4-) + NAD(+)  (intracellular)
   Genes: MetaCyc_GCTT_255_MONOMER or MetaCyc_GCTT_925_MONOMER or MetaCyc_GCTT_1173_MONOMER or MetaCyc_GCTT_3315_MONOMER or MetaCyc_GCTT_4009_MONOMER or MetaCyc_GCTT_4132_MONOMER or MetaCyc_GCTT_4529_MONOMER

633. MNXR62610_i, EC 1.1.1.35
   H(+) + NADH(2-) + 3-oxodecanoyl-CoA <=> (S)-3-hydroxydecanoyl-CoA + NAD(+)  (intracellular)
   Genes: MetaCyc_GCTT_255_MONOMER or MetaCyc_GCTT_925_MONOMER or MetaCyc_GCTT_1173_MONOMER or MetaCyc_GCTT_3315_MONOMER or MetaCyc_GCTT_4009_MONOMER or MetaCyc_GCTT_4132_MONOMER or MetaCyc_GCTT_4529_MONOMER

634. MNXR62629_i, EC 1.1.1.35
   H(+) + NADH(2-) + 3-oxohexanoyl-CoA <=> (S)-3-hydroxyhexanoyl-CoA + NAD(+)  (intracellular)
   Genes: MetaCyc_GCTT_255_MONOMER or MetaCyc_GCTT_925_MONOMER or MetaCyc_GCTT_1173_MONOMER or MetaCyc_GCTT_3315_MONOMER or MetaCyc_GCTT_4009_MONOMER or MetaCyc_GCTT_4132_MONOMER or MetaCyc_GCTT_4529_MONOMER

635. MNXR21331_i, EC 1.1.1.35
   H(+) + NADH(2-) + 4-hydroxybenzoyl-acetyl-CoA <=> 3-(4-hydroxyphenyl)-3-hydroxy-propionyl-CoA + NAD(+)  (intracellular)
   Genes: MetaCyc_GCTT_255_MONOMER or MetaCyc_GCTT_925_MONOMER or MetaCyc_GCTT_1173_MONOMER or MetaCyc_GCTT_3315_MONOMER or MetaCyc_GCTT_4009_MONOMER or MetaCyc_GCTT_4132_MONOMER or MetaCyc_GCTT_4529_MONOMER

636. MNXR21330_i, EC 4.2.1.17
   H2O + 4-coumaroyl-CoA <=> 3-(4-hydroxyphenyl)-3-hydroxy-propionyl-CoA  (intracellular)
   Genes: MetaCyc_GCTT_4136_MONOMER or MetaCyc_GCTT_257_MONOMER or MetaCyc_GCTT_325_MONOMER or MetaCyc_GCTT_823_MONOMER or MetaCyc_GCTT_2549_MONOMER or MetaCyc_GCTT_3076_MONOMER or MetaCyc_GCTT_3774_MONOMER or MetaCyc_GCTT_3886_MONOMER or MetaCyc_GCTT_4006_MONOMER or MetaCyc_GCTT_4131_MONOMER

637. MNXR22345_i, EC 1.1.1.35
   H(+) + NADH(2-) + 3-[(3aS,4S,5R,7aS)-5-hydroxy-7a-methyl-1-oxo-octahydro-1H-inden-4-yl]-3-oxopropanoyl-CoA <=> NAD(+) + 3-[(3aS,4S,5R,7aS)-5-hydroxy-7a-methyl-1-oxo-octahydro-1H-inden-4-yl]-3-hydroxypropanoyl-CoA  (intracellular)
   Genes: MetaCyc_GCTT_255_MONOMER or MetaCyc_GCTT_925_MONOMER or MetaCyc_GCTT_1173_MONOMER or MetaCyc_GCTT_3315_MONOMER or MetaCyc_GCTT_4009_MONOMER or MetaCyc_GCTT_4132_MONOMER or MetaCyc_GCTT_4529_MONOMER

638. MNXR22344_i, EC 4.2.1.-
   H2O + (2E)-3-[(3aS,4S,5R,7aS)-5-hydroxy-7a-methyl-1-oxo-octahydro-1H-inden-4-yl]prop-2-enoyl-CoA <=> 3-[(3aS,4S,5R,7aS)-5-hydroxy-7a-methyl-1-oxo-octahydro-1H-inden-4-yl]-3-hydroxypropanoyl-CoA  (intracellular)

639. MNXR22324_i, EC 1.1.1.35
   H(+) + NADH(2-) + 3,22-dioxochol-4-en-24-oyl-CoA <=> NAD(+) + 22-hydroxy-3-oxochol-4-en-24-oyl-CoA  (intracellular)
   Genes: MetaCyc_GCTT_255_MONOMER or MetaCyc_GCTT_925_MONOMER or MetaCyc_GCTT_1173_MONOMER or MetaCyc_GCTT_3315_MONOMER or MetaCyc_GCTT_4009_MONOMER or MetaCyc_GCTT_4132_MONOMER or MetaCyc_GCTT_4529_MONOMER

640. MNXR22320_i, EC 1.1.1.35
   H(+) + NADH(2-) + 3,24-dioxocholest-4-en-26-oyl-CoA <=> NAD(+) + 24-hydroxy-3-oxocholest-4-en-26-oyl-CoA  (intracellular)
   Genes: MetaCyc_GCTT_255_MONOMER or MetaCyc_GCTT_925_MONOMER or MetaCyc_GCTT_1173_MONOMER or MetaCyc_GCTT_3315_MONOMER or MetaCyc_GCTT_4009_MONOMER or MetaCyc_GCTT_4132_MONOMER or MetaCyc_GCTT_4529_MONOMER

641. Dihydrolipoamide:NAD+ oxidoreductase (MNXR55548_i), EC 1.8.1.4
   H(+) + NADH(2-) + lipoamide <=> (R)-dihydrolipoamide + NAD(+)  (intracellular)
   Genes: MetaCyc_GCTT_1455_MONOMER or MetaCyc_GCTT_2967_MONOMER

642. MNXR22918_i, EC 1.8.1.4
   H(+) + NADH(2-) + an [apo BCAA dehydrogenase E2 protein] N6-lipoyl-L-lysine <=> an [apo BCAA dehydrogenase E2 protein] N6-dihydrolipoyl-L-lysine + NAD(+)  (intracellular)
   Genes: MetaCyc_GCTT_1455_MONOMER or MetaCyc_GCTT_2967_MONOMER

643. MNXR22917_i, EC 1.8.1.4
   H(+) + NADH(2-) + a [2-oxoglutarate dehydrogenase E2 protein] N6-lipoyl-L-lysine <=> a [2-oxoglutarate dehydrogenase E2 protein] N6-dihydrolipoyl-L-lysine + NAD(+)  (intracellular)
   Genes: MetaCyc_GCTT_1455_MONOMER or MetaCyc_GCTT_2967_MONOMER

644. MNXR61473_i, EC 1.8.1.4
   H(+) + NADH(2-) + a [lipoyl-carrier protein] N6-lipoyl-L-lysine <=> a [lipoyl-carrier protein] N6-dihydrolipoyl-L-lysine + NAD(+)  (intracellular)
   Genes: MetaCyc_GCTT_1455_MONOMER or MetaCyc_GCTT_2967_MONOMER

645. MNXR22908_i, EC 1.1.1.1
   H(+) + NADH(2-) + 2-methylbutanal <=> 2-methylbutan-1-ol + NAD(+)  (intracellular)
   Genes: MetaCyc_GCTT_960_MONOMER or MetaCyc_GCTT_964_MONOMER or MetaCyc_GCTT_1084_MONOMER or MetaCyc_GCTT_2713_MONOMER or MetaCyc_GCTT_2795_MONOMER or MetaCyc_GCTT_3111_MONOMER or MetaCyc_GCTT_4489_MONOMER

646. FADH2:NAD+ oxidoreductase (MNXR55357_i), EC 1.5.1.37, 1.5.1.45
   2 H(+) + NADH(2-) + FAD <=> H(+) + FADH2 + NAD(+)  (intracellular)
   Genes: MetaCyc_GCTT_1338_MONOMER

647. MNXR22689_i, EC 1.1.1.1
   H(+) + NADH(2-) + 3-indoleglycolaldehyde <=> NAD(+) + indole-3-glycol  (intracellular)
   Genes: MetaCyc_GCTT_960_MONOMER or MetaCyc_GCTT_964_MONOMER or MetaCyc_GCTT_1084_MONOMER or MetaCyc_GCTT_2713_MONOMER or MetaCyc_GCTT_2795_MONOMER or MetaCyc_GCTT_3111_MONOMER or MetaCyc_GCTT_4489_MONOMER

648. cis-1,2-dihydroxy-1,2-dihydrodibenzothiophene:NAD+ oxidoreductase (MNXR6980_i), EC 1.3.1.60
   H(+) + NADH(2-) + 1,2-dihydroxydibenzothiophene <=> cis-1,2-dihydroxy-1,2-dihydrodibenzothiophene + NAD(+)  (intracellular)
   Genes: MetaCyc_GCTT_956_MONOMER

649. MNXR21032_i, EC 1.1.1.1
   H(+) + NADH(2-) + (5-hydroxyindol-3-yl)acetaldehyde <=> NAD(+) + 5-hydroxytryptophol  (intracellular)
   Genes: MetaCyc_GCTT_960_MONOMER or MetaCyc_GCTT_964_MONOMER or MetaCyc_GCTT_1084_MONOMER or MetaCyc_GCTT_2713_MONOMER or MetaCyc_GCTT_2795_MONOMER or MetaCyc_GCTT_3111_MONOMER or MetaCyc_GCTT_4489_MONOMER

650. 3-Methylbutanol:NAD(P) oxidoreductase (MNXR16261_i), EC 1.1.1.1, 1.1.1.265
   H(+) + NADH(2-) + 3-methylbutanal <=> isoamylol + NAD(+)  (intracellular)
   Genes: MetaCyc_GCTT_960_MONOMER or MetaCyc_GCTT_964_MONOMER or MetaCyc_GCTT_1084_MONOMER or MetaCyc_GCTT_2713_MONOMER or MetaCyc_GCTT_2795_MONOMER or MetaCyc_GCTT_3111_MONOMER or MetaCyc_GCTT_4489_MONOMER

651. RXN66-478
   phytol + NAD(+) <=> phytenal: C20H38O + NADH(2-) + H(+)  (intracellular)
   Genes: MetaCyc_GCTT_960_MONOMER or MetaCyc_GCTT_964_MONOMER or MetaCyc_GCTT_1084_MONOMER or MetaCyc_GCTT_2713_MONOMER or MetaCyc_GCTT_2795_MONOMER or MetaCyc_GCTT_3111_MONOMER or MetaCyc_GCTT_4489_MONOMER

652. MNXR21100_i, EC 1.1.1.1
   H(+) + NADH(2-) + 3-methoxy-4-hydroxyphenylglycolaldehyde <=> 3-methoxy-4-hydroxyphenylglycol + NAD(+)  (intracellular)
   Genes: MetaCyc_GCTT_960_MONOMER or MetaCyc_GCTT_964_MONOMER or MetaCyc_GCTT_1084_MONOMER or MetaCyc_GCTT_2713_MONOMER or MetaCyc_GCTT_2795_MONOMER or MetaCyc_GCTT_3111_MONOMER or MetaCyc_GCTT_4489_MONOMER

653. Secondary_alcohol:NAD+ oxidoreductase (MNXR8926_i), EC 1.1.1.1, 1.1.1.-
   H(+) + NADH(2-) + ketone <=> a secondary alcohol + NAD(+)  (intracellular)
   Genes: MetaCyc_GCTT_960_MONOMER or MetaCyc_GCTT_964_MONOMER or MetaCyc_GCTT_1084_MONOMER or MetaCyc_GCTT_2713_MONOMER or MetaCyc_GCTT_2795_MONOMER or MetaCyc_GCTT_3111_MONOMER or MetaCyc_GCTT_4489_MONOMER

654. MNXR22914_i, EC 1.1.1.1
   H(+) + NADH(2-) + 3-methylthiopropanal <=> 3-methylthiopropanol + NAD(+)  (intracellular)
   Genes: MetaCyc_GCTT_960_MONOMER or MetaCyc_GCTT_964_MONOMER or MetaCyc_GCTT_1084_MONOMER or MetaCyc_GCTT_2713_MONOMER or MetaCyc_GCTT_2795_MONOMER or MetaCyc_GCTT_3111_MONOMER or MetaCyc_GCTT_4489_MONOMER

655. 4-(phosphonooxy)threonine:NAD oxidoreductase (MNXR16307_i), EC 1.1.1.262
   NADH(2-) + 3-ammonio-2-oxopropyl phosphate(1-) + CO(2) <=> 4-(phosphonooxy)-L-threonine + NAD(+)  (intracellular)
   Genes: MetaCyc_GCTT_707_MONOMER

656. MNXR63156_i, EC 1.2.1.10
   H(+) + NADH(2-) + isobutyryl-CoA <=> CoA + isobutyraldehyde + NAD(+)  (intracellular)
   Genes: MetaCyc_GCTT_1896_MONOMER

657. MNXR4977_i, EC 1.1.1.58
   H(+) + NADH(2-) + D-tagaturonate <=> D-altronate + NAD(+)  (intracellular)

658. MNXR61625_i
   CoA + 2-oxoglutarate + NAD(+) <=> NADH(2-) + CO(2) + succinyl-CoA  (intracellular)
   Genes: MetaCyc_GCTT_2968_MONOMER

659. MNXR61630_i, EC 2.8.3.5
   3-oxo monocarboxylic acid + succinyl-CoA <=> 3-oxo-fatty acyl-CoA(4-) + succinate(2-)  (intracellular)
   Genes: MetaCyc_GCTT_4637_MONOMER or MetaCyc_GCTT_4638_MONOMER

660. MNXR64187_i, EC 6.2.1.5
   ADP + phosphate + succinyl-CoA <=> CoA + succinate(2-) + ATP  (intracellular)
   Genes: MetaCyc_GCTT_657_MONOMER or MetaCyc_GCTT_658_MONOMER

661. MNXR64196_i, EC 2.3.1.117
   H2O + (S)-2,3,4,5-tetrahydrodipicolinate(2-) + succinyl-CoA <=> CoA + L-2-succinylamino-6-oxoheptanedioate(3-)  (intracellular)
   Genes: MetaCyc_GCTT_2162_MONOMER

662. MNXR61836_i, EC 2.3.1.37
   H(+) + glycine + succinyl-CoA <=> CoA + CO(2) + 5-aminolevulinate  (intracellular)
   Genes: MetaCyc_GCTT_1954_MONOMER

663. 1-Carboxyvinyl carboxyphosphonate phosphorylmutase (decarboxylating) (MNXR8335_i), EC 2.7.8.23
   H(+) + 1-carboxylatovinyl carboxylatophosphonate(3-) <=> CO(2) + 3-[hydroxy(oxido)phosphoranyl]pyruvate(2-)  (intracellular)
   Genes: MetaCyc_GCTT_3120_MONOMER

664. MNXR24112_i, EC 1.2.4.1
   H(+) + pyruvate + a [pyruvate dehydrogenase E2 protein] N6-lipoyl-L-lysine <=> CO(2) + a [pyruvate dehydrogenase E2 protein] N6-S-acetyldihydrolipoyl-L-lysine  (intracellular)
   Genes: MetaCyc_GCTT_2269_MONOMER or MetaCyc_GCTT_1453_MONOMER or MetaCyc_GCTT_3978_MONOMER

665. MNXR62612_i
   Thiamine diphosphate + a [pyruvate dehydrogenase E2 protein] N6-S-acetyldihydrolipoyl-L-lysine <=> a [pyruvate dehydrogenase E2 protein] N6-lipoyl-L-lysine + 2-Hydroxyethyl-ThPP  (intracellular)
   Genes: MetaCyc_GCTT_2269_MONOMER or MetaCyc_GCTT_1453_MONOMER or MetaCyc_GCTT_3978_MONOMER

666. 2-Acetolactate pyruvate-lyase (carboxylating) (MNXR56370_i), EC 2.2.1.6
   pyruvate + 2-Hydroxyethyl-ThPP <=> H(+) + 2-acetyllactate + Thiamine diphosphate  (intracellular)
   Genes: Hsero_1735 or Hsero_1736 or Hsero_3951

667. MNXR7076_i, EC 4.1.1.68
   H(+) + (3E)-5-oxopent-3-ene-1,2,5-tricarboxylate <=> CO(2) + 2-oxohept-3-enedioate  (intracellular)

668. MNXR23555_i
   H(+) + H2O + dioxygen + L-phenylalanine <=> CO(2) + NH4(+) + hydrogen peroxide + phenylacetaldehyde  (intracellular)

669. R03758 (MNXR731_i), EC 1.1.1.103
   2 H(+) + L-2-amino-3-oxobutanoate <=> ammonioacetone + CO(2)  (intracellular)

670. MNXR11510_i, EC 6.3.4.6
   2 H(+) + urea-1-carboxylate + ADP + phosphate <=> urea + CO(2) + H2O + ATP  (intracellular)
   Genes: MetaCyc_GCTT_4471_MONOMER

671. MNXR9219_i, EC 2.1.1.196
   2 H(+) + S-adenosyl-L-methionine + cobalt-precorrin-7 <=> CO(2) + S-adenosyl-L-homocysteine + cobalt-precorrin-8x  (intracellular)

672. MNXR37818_i
   cobalt-precorrin-8x <=> cobyrinate  (intracellular)
   Genes: MetaCyc_GCTT_2654_MONOMER

673. MNXR63614_i, EC 6.3.5.11
   2 H2O + 2 ATP + 2 L-glutamine zwitterion + cobyrinate <=> 3 H(+) + 2 ADP + 2 L-glutamate + 2 phosphate + cob(II)yrinic acid a,c diamide(4-)  (intracellular)
   Genes: MetaCyc_GCTT_2646_MONOMER

674. MNXR62101_i, EC 1.16.8.1
   3 H(+) + flavin mononucleotide + 2 cob(I)yrinate a,c-diamide <=> FMNH2 + 2 cob(II)yrinic acid a,c diamide(4-)  (intracellular)
   Genes: MetaCyc_GCTT_2645_MONOMER

675. dTDP-4-amino-4,6-dideoxy-D-galactose:2-oxoglutarate aminotransferase (MNXR33700_i), EC 2.6.1.-, 2.6.1.59
   dTDP-4-amino-4,6-dideoxy-D-galactose + 2-oxoglutarate <=> dTDP-4-dehydro-6-deoxy-alpha-D-glucose + L-glutamate  (intracellular)
   Genes: MetaCyc_GCTT_4197_MONOMER

676. MNXR61606_i, EC 2.6.1.57
   2-oxoglutarate + aromatic amino acid <=> L-glutamate + an aromatic oxo-acid  (intracellular)
   Genes: MetaCyc_GCTT_3012_MONOMER or MetaCyc_GCTT_3583_MONOMER or MetaCyc_GCTT_3157_MONOMER or MetaCyc_GCTT_4404_MONOMER

677. MNXR23725_i, EC 2.1.1.64
   H(+) + S-adenosyl-L-homocysteine + ubiquinol-10 <=> S-adenosyl-L-methionine + 3-demethylubiquinol-10  (intracellular)
   Genes: MetaCyc_GCTT_3697_MONOMER

678. MNXR1632_i, EC 2.1.1.64
   H(+) + S-adenosyl-L-homocysteine + ubiquinol-8 <=> S-adenosyl-L-methionine + 3-demethylubiquinol-8  (intracellular)
   Genes: MetaCyc_GCTT_3697_MONOMER

679. MNXR23718_i, EC 2.1.1.64
   H(+) + ubiquinol-7 + S-adenosyl-L-homocysteine <=> S-adenosyl-L-methionine + 3-demethylubiquinol-7  (intracellular)

680. MNXR35271_i, EC 2.1.1.64
   H(+) + S-adenosyl-L-homocysteine + ubiquinol-9 <=> S-adenosyl-L-methionine + 3-demethylubiquinol-9  (intracellular)

681. MNXR13760_i, EC 2.1.1.64
   H(+) + S-adenosyl-L-homocysteine + ubiquinol-6 <=> S-adenosyl-L-methionine + 3-demethylubiquinol-6  (intracellular)
   Genes: MetaCyc_GCTT_3697_MONOMER

682. MNXR17541_i, EC 2.1.1.-
   H(+) + S-adenosyl-L-homocysteine + cobalt-precorrin-7 <=> S-adenosyl-L-methionine + cobalt-precorrin-6B  (intracellular)

683. MNXR1262_i
   H(+) + cobalt-precorrin-6A + NADPH <=> cobalt-precorrin-6B + NADP(+)  (intracellular)
   Genes: MetaCyc_GCTT_2649_MONOMER

684. MNXR32099_i, EC 1.3.1.54
   H(+) + NADPH + precorrin-6A <=> NADP(+) + precorrin-6B  (intracellular)
   Genes: MetaCyc_GCTT_2649_MONOMER

685. MNXR37828_i, EC 1.14.13.-
   3 H(+) + NADP(+) + divinyl protochlorophyllide a <=> NADPH + 131-oxo-magnesium-protoporphyrin IX 13-monomethyl ester  (intracellular)

686. MNXR37815_i, EC 2.1.1.151
   H(+) + S-adenosyl-L-homocysteine + cobalt-precorrin-3 <=> S-adenosyl-L-methionine + cobalt-precorrin-2  (intracellular)
   Genes: MetaCyc_GCTT_2652_MONOMER

687. MNXR63613_i, EC 4.99.1.3
   4 H(+) + cobalt-precorrin-2 <=> precorrin-2(7-) + Co(2+)  (intracellular)

688. MNXR49698_i, EC 2.1.1.-
   S-adenosyl-L-homocysteine + a methylated methyl acceptor <=> S-adenosyl-L-methionine + a demethylated methyl acceptor  (intracellular)

689. MNXR22554_i, EC 3.5.3.1
   H(+) + urea + L-canaline <=> L-canavanine + H2O  (intracellular)
   Genes: MetaCyc_GCTT_62_MONOMER

690. MNXR37222_i, EC 2.5.1.61
   4 H(+) + H2O + 4 porphobilinogen(1-) <=> 4 H(+) + 4 NH4(+) + hydroxymethylbilane  (intracellular)
   Genes: MetaCyc_GCTT_2924_MONOMER

691. MNXR32575_i, EC 4.2.1.75
   H2O + uroporphyrinogen III(8-) <=> hydroxymethylbilane  (intracellular)
   Genes: MetaCyc_GCTT_2923_MONOMER

692. MNXR61879_i, EC 2.3.1.109
   H(+) + CoA + N(2)-(3-carboxylatopropionyl)-L-arginine(1-) <=> L-argininium(1+) + succinyl-CoA  (intracellular)

693. MNXR61980_i, EC 2.3.1.46
   CoA + O-succinyl-L-homoserinate(1-) <=> L-homoserine zwitterion + succinyl-CoA  (intracellular)

694. MNXR20834_i, EC 2.3.1.174
   CoA + 4-methyl-3-oxoadipyl-CoA <=> acetyl-CoA(4-) + methylsuccinyl-CoA  (intracellular)
   Genes: MetaCyc_GCTT_4135_MONOMER

695. MNXR63113_i, EC 2.3.1.16
   CoA + 3-oxodecanoyl-CoA <=> acetyl-CoA(4-) + octanoyl-CoA(4-)  (intracellular)

696. MNXR21332_i, EC 2.3.1.16
   CoA + 4-hydroxybenzoyl-acetyl-CoA <=> acetyl-CoA(4-) + 4-hydroxybenzoyl-CoA(4-)  (intracellular)
   Genes: MetaCyc_GCTT_256_MONOMER or MetaCyc_GCTT_4000_MONOMER

697. TDPFUCACTRANS-RXN.c (MNXR38079_i), EC 2.3.1.-, 2.3.1.210
   H(+) + CoA + dTDP-4-acetamido-4,6-dideoxy-D-galactose <=> dTDP-4-amino-4,6-dideoxy-D-galactose + acetyl-CoA(4-)  (intracellular)

698. acetyl-CoA:phosphinothricin N-acetyltransferase (MNXR8812_i), EC 2.3.1.183
   H(+) + CoA + N-acetylphosphinatothricinate(2-) <=> acetyl-CoA(4-) + phosphinothricin(1-)  (intracellular)
   Genes: MetaCyc_GCTT_3116_MONOMER

699. MNXR2041_i, EC 6.2.1.2, 6.2.1.3
   diphosphate(3-) + AMP + octanoyl-CoA(4-) <=> CoA + ATP + octanoate  (intracellular)

700. RXN-13991
   a 7,8-dihydroxy-long-chain acyl-[acp]: + dioxygen + a reduced flavodoxin <=> 7-oxoheptanoyl-[acyl-carrier-protein]: + an n-alkanal + 2 H2O + an oxidized flavodoxin  (intracellular)

701. RXN-13834
   acyl-[acyl-carrier protein] + 2 a reduced flavodoxin + 3 dioxygen <=> a pimelyl-[acp] + an n-alkanal + 2 an oxidized flavodoxin + 3 H2O + H(+)  (intracellular)

702. RXN-13836
   a 7-hydroxy-long-chain acyl-[acp]: + a reduced flavodoxin + dioxygen <=> a 7,8-dihydroxy-long-chain acyl-[acp]: + an oxidized flavodoxin + H2O  (intracellular)

703. RXN-13835
   acyl-[acyl-carrier protein] + a reduced flavodoxin + dioxygen <=> a 7-hydroxy-long-chain acyl-[acp]: + an oxidized flavodoxin + H2O  (intracellular)

704. MNXR22261_i, EC 1.4.3.19
   H(+) + 2-iminoacetate + hydrogen peroxide <=> glycine + dioxygen  (intracellular)
   Genes: MetaCyc_GCTT_258_MONOMER or MetaCyc_GCTT_1126_MONOMER or MetaCyc_GCTT_1135_MONOMER or MetaCyc_GCTT_1164_MONOMER or MetaCyc_GCTT_4377_MONOMER or MetaCyc_GCTT_2229_MONOMER

705. MNXR36124_i, EC 3.4.11.2
   S-alkyl-L-cysteine + glycine <=> a [Cys-Gly]-S-conjugate + H2O  (intracellular)
   Genes: MetaCyc_GCTT_3550_MONOMER

706. MNXR63160_i, EC 3.4.11.2
   H2O + 4-hydroxy-2-nonenal-[Cys-Gly] conjugate <=> glycine + 4-hydroxy-2-nonenal-[L-Cys] conjugate  (intracellular)

707. MNXR62670_i, EC 6.2.1.3
   2 H(+) + 3-oxocholest-4-en-26-oate + CoA + ATP <=> diphosphate(3-) + AMP + 3-oxocholest-4-en-26-oyl-CoA  (intracellular)
   Genes: MetaCyc_GCTT_2567_MONOMER or MetaCyc_GCTT_2729_MONOMER or MetaCyc_GCTT_3821_MONOMER or MetaCyc_GCTT_3863_MONOMER or MetaCyc_GCTT_4007_MONOMER or MetaCyc_GCTT_4704_MONOMER

708. MNXR62726_i, EC 6.2.1.3
   diphosphate(3-) + AMP + eicosapentaenoyl-CoA <=> CoA + all-cis-5,8,11,14,17-icosapentaenoate + ATP  (intracellular)
   Genes: MetaCyc_GCTT_2567_MONOMER or MetaCyc_GCTT_2729_MONOMER or MetaCyc_GCTT_3821_MONOMER or MetaCyc_GCTT_3863_MONOMER or MetaCyc_GCTT_4007_MONOMER or MetaCyc_GCTT_4704_MONOMER

709. MNXR1994_i, EC 6.2.1.3
   caprate + CoA + ATP <=> diphosphate(3-) + AMP + decanoyl-CoA  (intracellular)

710. MNXR1984_i, EC 3.1.2.2, 3.1.2.20
   H2O + decanoyl-CoA <=> H(+) + caprate + CoA  (intracellular)

711. RXN66-480
   phytenate: C20H37O2 + ATP + CoA <=> phytenoyl-CoA: C41H68N7O17P3S + AMP + diphosphate(3-)  (intracellular)
   Genes: MetaCyc_GCTT_2567_MONOMER or MetaCyc_GCTT_2729_MONOMER or MetaCyc_GCTT_3821_MONOMER or MetaCyc_GCTT_3863_MONOMER or MetaCyc_GCTT_4007_MONOMER or MetaCyc_GCTT_4704_MONOMER

712. RXN66-484
   pristanate + CoA + ATP <=> pristanoyl-CoA + diphosphate(3-) + AMP  (intracellular)

713. MNXR55353_i, EC 6.2.1.3
   diphosphate(3-) + (Z)-15-tetracosenoyl-CoA + AMP <=> CoA + ATP + nervonate  (intracellular)
   Genes: MetaCyc_GCTT_2567_MONOMER or MetaCyc_GCTT_2729_MONOMER or MetaCyc_GCTT_3821_MONOMER or MetaCyc_GCTT_3863_MONOMER or MetaCyc_GCTT_4007_MONOMER or MetaCyc_GCTT_4704_MONOMER

714. MNXR63945_i, EC 3.1.7.2
   H(+) + diphosphate(3-) + GTP <=> H(+) + guanosine 3'-diphosphate 5'-triphosphate + H2O  (intracellular)
   Genes: MetaCyc_GCTT_2128_MONOMER

715. RXN66-483
   a 2-methyl branched 2,3,4-saturated fatty acid: + CoA + ATP <=> a 2-methyl branched 2,3,4-saturated fatty acyl-CoA: + diphosphate(3-) + AMP  (intracellular)
   Genes: MetaCyc_GCTT_2567_MONOMER or MetaCyc_GCTT_2729_MONOMER or MetaCyc_GCTT_3821_MONOMER or MetaCyc_GCTT_3863_MONOMER or MetaCyc_GCTT_4007_MONOMER or MetaCyc_GCTT_4704_MONOMER

716. MNXR2015_i, EC 6.2.1.3
   diphosphate(3-) + AMP + linoleoyl-CoA(4-) <=> CoA + linoleate + ATP  (intracellular)
   Genes: MetaCyc_GCTT_2567_MONOMER or MetaCyc_GCTT_2729_MONOMER or MetaCyc_GCTT_3821_MONOMER or MetaCyc_GCTT_3863_MONOMER or MetaCyc_GCTT_4007_MONOMER or MetaCyc_GCTT_4704_MONOMER

717. MNXR22341_i, EC 6.2.1.3
   diphosphate(3-) + AMP + 3-[(3aS,4S,7aS)-7a-methyl-1,5-dioxo-octahydro-1H-inden-4-yl]propanoyl-CoA <=> CoA + ATP + 9,17-dioxo-1,2,3,4,10,19-hexanorandrostan-5-oate  (intracellular)
   Genes: MetaCyc_GCTT_2567_MONOMER or MetaCyc_GCTT_2729_MONOMER or MetaCyc_GCTT_3821_MONOMER or MetaCyc_GCTT_3863_MONOMER or MetaCyc_GCTT_4007_MONOMER or MetaCyc_GCTT_4704_MONOMER

718. MNXR55347_i, EC 6.2.1.3
   diphosphate(3-) + AMP + α-linolenoyl-CoA <=> CoA + ATP + alpha-linolenate  (intracellular)
   Genes: MetaCyc_GCTT_2567_MONOMER or MetaCyc_GCTT_2729_MONOMER or MetaCyc_GCTT_3821_MONOMER or MetaCyc_GCTT_3863_MONOMER or MetaCyc_GCTT_4007_MONOMER or MetaCyc_GCTT_4704_MONOMER

719. MNXR61616_i, EC 2.7.7.61
   2 H(+) + a citrate lyase apo-[acyl-carrier protein] + 2'-(5''-triphosphoribosyl)-3'-dephospho-CoA <=> diphosphate(3-) + a citrate lyase holo-[acyl-carrier protein]  (intracellular)

720. MNXR63932_i, EC 2.7.7.41
   H(+) + a 1,2-diacylglycerol-3-phosphate + CTP(3-) <=> diphosphate(3-) + a CDP-2,3,4-saturated-diacylglycerol  (intracellular)
   Genes: MetaCyc_GCTT_76_MONOMER or MetaCyc_GCTT_2183_MONOMER

721. MNXR24870_i, EC 2.7.7.59
   diphosphate(3-) + a uridylylated PII protein <=> a PII protein + UTP (3-)  (intracellular)
   Genes: MetaCyc_GCTT_2176_MONOMER

722. MNXR3900_i, EC 3.6.1.-
   H2O + dATP <=> H(+) + diphosphate(3-) + dAMP  (intracellular)
   Genes: MetaCyc_GCTT_236_MONOMER

723. diphosphate phosphohydrolase (MNXR4373_i), EC 3.6.1.1
   H(+) + 2 phosphate <=> diphosphate(3-) + H2O  (intracellular)
   Genes: MetaCyc_GCTT_1172_MONOMER or MetaCyc_GCTT_2920_MONOMER

724. MNXR56197_i, EC 2.5.1.39
   H(+) + diphosphate(3-) + 3-decaprenyl-4-hydroxybenzoate <=> 4-hydroxybenzoate + all-trans-decaprenyl diphosphate  (intracellular)
   Genes: MetaCyc_GCTT_3796_MONOMER

725. MNXR21421_i, EC 2.5.1.39
   4-hydroxybenzoate + a polyisoprenyl diphosphate <=> diphosphate(3-) + a 4-hydroxy-3-polyprenylbenzoate  (intracellular)
   Genes: MetaCyc_GCTT_3796_MONOMER

726. MNXR63715_i, EC 2.5.1.39
   4-hydroxybenzoate + all-trans-Heptaprenyl diphosphate <=> diphosphate(3-) + 3-heptaprenyl-4-hydroxybenzoate  (intracellular)

727. MNXR63935_i, EC 2.5.1.75
   Dimethylallyl diphosphate + polynucleotide <=> diphosphate(3-) + a tRNA containing N6-dimethylallyladenosine  (intracellular)
   Genes: MetaCyc_GCTT_833_MONOMER

728. MNXR64146_i, EC 6.2.1.-
   diphosphate(3-) + AMP + a (R)-2-hydroxy straight chain 2,3,4-saturated fatty acyl CoA <=> CoA + ATP + a (R)-2-hydroxy straight chain 2,3,4-saturated fatty acid  (intracellular)

729. MNXR23630_i, EC 2.7.7.66
   diphosphate(3-) + a malonate decarboxylase holo-[acyl-carrier-protein] <=> a malonate decarboxylase apo-[acyl-carrier protein] + 2'-(5''-triphosphoribosyl)-3'-dephospho-CoA  (intracellular)
   Genes: MetaCyc_GCTT_2680_MONOMER

730. ATP:3'-dephospho-CoA 5-triphosphoribosyltransferase (MNXR55961_i), EC 2.7.8.25
   adenine + 2'-(5''-triphosphoribosyl)-3'-dephospho-CoA <=> ATP + 3'-dephospho-CoA(2-)  (intracellular)
   Genes: MetaCyc_GCTT_2679_MONOMER

731. MNXR62071_i, EC 2.7.7.19
   ATP + messenger RNA <=> diphosphate(3-) + messenger RNA  (intracellular)
   Genes: MetaCyc_GCTT_629_MONOMER

732. MNXR20332_i, EC 5.3.3.8
   a cis-3-enoyl-CoA <=> a trans-2-enoyl-CoA  (intracellular)
   Genes: MetaCyc_GCTT_4132_MONOMER

733. MNXR22911_i, EC 4.2.1.119
   H2O + a trans-2-enoyl-CoA <=> a (3R)-3-hydroxyacyl-CoA  (intracellular)
   Genes: MetaCyc_GCTT_4136_MONOMER

734. MNXR22956_i, EC 4.2.1.17
   a cis-2-enoyl-CoA + H2O <=> a (3R)-3-hydroxyacyl-CoA  (intracellular)
   Genes: MetaCyc_GCTT_4136_MONOMER or MetaCyc_GCTT_257_MONOMER or MetaCyc_GCTT_325_MONOMER or MetaCyc_GCTT_823_MONOMER or MetaCyc_GCTT_2549_MONOMER or MetaCyc_GCTT_3076_MONOMER or MetaCyc_GCTT_3774_MONOMER or MetaCyc_GCTT_3886_MONOMER or MetaCyc_GCTT_4006_MONOMER or MetaCyc_GCTT_4131_MONOMER

735. MNXR22800_i
   2 a biotinylated [BCCP monomer] <=> a biotinylated [BCCP dimer]  (intracellular)

736. MNXR61854_i, EC 4.1.3.3
   pyruvate + N-acetyl-alpha-D-mannosamine <=> N-acetylneuraminate  (intracellular)
   Genes: MetaCyc_GCTT_1284_MONOMER or MetaCyc_GCTT_1368_MONOMER

737. MNXR22557_i
   pyruvate + hydroxylamine <=> H2O + pyruvate oxime  (intracellular)

738. MNXR61525_i, EC 2.4.1.129
   undecaprenyldiphosphonato-N-acetyl-(N-acetylglucosaminyl)muramoyl-L-alanyl-gamma-D-glutamyl-L-lysyl-D-alanyl-D-alanine + peptidoglycan <=> peptidoglycan + Undecaprenyl diphosphate  (intracellular)
   Genes: MetaCyc_GCTT_336_MONOMER or MetaCyc_GCTT_987_MONOMER or MetaCyc_GCTT_3419_MONOMER

739. MNXR61699_i, EC 3.2.1.17
   H2O + peptidoglycan <=> N-acetyl-D-glucosamine + a peptidoglycan with cleaved N-acetyl-glucosamine  (intracellular)
   Genes: MetaCyc_GCTT_902_MONOMER

740. MNXR62645_i, EC 3.2.1.52
   H2O + beta-D-GlcpNAc-(1->4)-beta-D-GlcpNAc-(1->4)-beta-D-GlcpNAc <=> N-acetyl-D-glucosamine + N,N'-diacetylchitobiose  (intracellular)
   Genes: MetaCyc_GCTT_1941_MONOMER

741. MNXR61806_i, EC 3.4.24.32, 3.5.1.28
   H2O + peptidoglycan <=> N-acetylmuramate + a peptide  (intracellular)
   Genes: MetaCyc_GCTT_379_MONOMER or MetaCyc_GCTT_838_MONOMER

742. MNXR61742_i, EC 3.4.11.15, 3.4.11.20, 3.4.11.21, 3.4.11.3, 3.4.11.6, 3.4.18.1, 3.4.21.-, 3.4.21.1, 3.4.21.10, 3.4.21.100, 3.4.21.102, 3.4.21.103, 3.4.21.106, 3.4.21.107, 3.4.21.108, 3.4.21.109, 3.4.21.112, 3.4.21.117, 3.4.21.118, 3.4.21.12, 3.4.21.19, 3.4.21.2, 3.4.21.20, 3.4.21.25, 3.4.21.26, 3.4.21.3, 3.4.21.34, 3.4.21.35, 3.4.21.36, 3.4.21.37, 3.4.21.39, 3.4.21.4, 3.4.21.48, 3.4.21.49, 3.4.21.50, 3.4.21.53, 3.4.21.57, 3.4.21.59, 3.4.21.61, 3.4.21.62, 3.4.21.63, 3.4.21.64, 3.4.21.65, 3.4.21.66, 3.4.21.67, 3.4.21.70, 3.4.21.71, 3.4.21.76, 3.4.21.78, 3.4.21.79, 3.4.21.80, 3.4.21.81, 3.4.21.82, 3.4.21.90, 3.4.21.91, 3.4.21.92, 3.4.21.93, 3.4.21.94, 3.4.21.96, 3.4.21.97, 3.4.21.99, 3.4.22.1, 3.4.22.10, 3.4.22.15, 3.4.22.16, 3.4.22.2, 3.4.22.25, 3.4.22.27, 3.4.22.3, 3.4.22.30, 3.4.22.31, 3.4.22.32, 3.4.22.33, 3.4.22.34, 3.4.22.35, 3.4.22.37, 3.4.22.38, 3.4.22.39, 3.4.22.41, 3.4.22.42, 3.4.22.43, 3.4.22.44, 3.4.22.46, 3.4.22.47, 3.4.22.48, 3.4.22.50, 3.4.22.51, 3.4.22.52, 3.4.22.6, 3.4.22.67, 3.4.22.7, 3.4.22.8, 3.4.23.1, 3.4.23.12, 3.4.23.16, 3.4.23.18, 3.4.23.19, 3.4.23.2, 3.4.23.20, 3.4.23.21, 3.4.23.22, 3.4.23.23, 3.4.23.24, 3.4.23.25, 3.4.23.26, 3.4.23.28, 3.4.23.29, 3.4.23.3, 3.4.23.30, 3.4.23.31, 3.4.23.32, 3.4.23.34, 3.4.23.40, 3.4.23.41, 3.4.23.42, 3.4.23.44, 3.4.23.47, 3.4.23.49, 3.4.23.5, 3.4.24.1, 3.4.24.11, 3.4.24.12, 3.4.24.15, 3.4.24.17, 3.4.24.18, 3.4.24.20, 3.4.24.21, 3.4.24.22, 3.4.24.23, 3.4.24.24, 3.4.24.25, 3.4.24.26, 3.4.24.27, 3.4.24.28, 3.4.24.29, 3.4.24.30, 3.4.24.31, 3.4.24.33, 3.4.24.34, 3.4.24.35, 3.4.24.36, 3.4.24.37, 3.4.24.38, 3.4.24.39, 3.4.24.40, 3.4.24.41, 3.4.24.42, 3.4.24.43, 3.4.24.44, 3.4.24.45, 3.4.24.46, 3.4.24.47, 3.4.24.48, 3.4.24.49, 3.4.24.50, 3.4.24.51, 3.4.24.52, 3.4.24.53, 3.4.24.54, 3.4.24.6, 3.4.24.60, 3.4.24.61, 3.4.24.62, 3.4.24.63, 3.4.24.65, 3.4.24.66, 3.4.24.67, 3.4.24.69, 3.4.24.72, 3.4.24.73, 3.4.24.74, 3.4.24.78, 3.4.24.81, 3.4.24.83, 3.4.24.85, 3.4.25.1, 5.3.4.1
   protein polypeptide chain <=> a peptide  (intracellular)
   Genes: MetaCyc_GCTT_1889_MONOMER or MetaCyc_GCTT_2946_MONOMER or MetaCyc_GCTT_2110_MONOMER or MetaCyc_GCTT_2582_MONOMER or MetaCyc_GCTT_2580_MONOMER or MetaCyc_GCTT_4642_MONOMER or MetaCyc_GCTT_4189_MONOMER or MetaCyc_GCTT_406_MONOMER

743. MNXR61745_i, EC 3.4.11.19
   H2O + a protein with N-terminal D-amino acid <=> a peptide + a D-amino acid  (intracellular)
   Genes: MetaCyc_GCTT_1847_MONOMER

744. MNXR61783_i, EC 3.4.21.83, 3.4.24.16, 3.4.24.70
   oligopeptide <=> a peptide  (intracellular)
   Genes: MetaCyc_GCTT_1450_MONOMER or MetaCyc_GCTT_2946_MONOMER

745. MNXR61786_i, EC 3.4.21.89
   H2O + a peptide with a leader sequence <=> a leader sequence + a peptide  (intracellular)
   Genes: MetaCyc_GCTT_355_MONOMER or MetaCyc_GCTT_1935_MONOMER or MetaCyc_GCTT_2480_MONOMER